Cardiolipin Biosynthesis CL(10:0/14:0/18:0/28:1(11Z)) (PW004147)

Organism: Saccharomyces cerevisiae S288C
Source: YMDB

Proteins:
Probable 1-acyl-sn-glycerol-3-phosphate acyltransferase (SLC1, YDL052C, P33333); Glycerol-3-phosphate O-acyltransferase 1 (GPT1, YBL011W, P32784); Glycerol-3-phosphate O-acyltransferase 2 (GPT2, YKR067W, P36148); Lysophospholipid acyltransferase (ALE1, YOR175C, Q08548); CDP-diacylglycerol--glycerol-3-phosphate 3-phosphatidyltransferase (PGS1, YCL004W, P25578); Phosphatidate cytidylyltransferase (CDS1, YBR029C, P38221); Cardiolipin synthase (CRD1, YDL142C, Q07560); Lipase 5 (TGL5, YOR081C, Q12043); Lipase 4 (TGL4, YKR089C, P36165); Phosphatidylglycerophosphatase GEP4, mitochondrial (GEP4, YHR100C, P38812); Taz1p (N1NWI7); Cld1p (N1P9W4); Mitochondrial distribution and morphology protein 35 (MDM35, YKL053C-A, O60200); Mitochondrial distribution and morphology protein 10 (MDM10, YAL010C, P18409); Maintenance of mitochondrial morphology protein 1 (MMM1, YLL006W, P41800); Mitochondrial distribution and morphology protein 34 (MDM34, YGL219C, P53083); Phosphatidate cytidylyltransferase, mitochondrial (TAM41, YGR046W, P53230); Protein UPS1, mitochondrial (UPS1, YLR193C, Q05776); Lysophosphatidic acid:oleoyl-CoA acyltransferase 1 (LOA1, YPR139C, Q06508); Mitochondrial distribution and morphology protein 12 (MDM12, YOL009C, Q92328)

Metabolites:
Coenzyme A; Glycerol 3-phosphate; Pyrophosphate; LPA(16:0/0:0); Cytidine triphosphate; Palmityl-CoA; Dihydroxyacetone phosphate; Cytidine monophosphate; NADPH; NADP; hexadec-2-enoyl-CoA; palmitoyl-CoA; hydron; water; phosphate; PA(16:0/16:1(9Z)); CL(10:0/14:0/18:0/28:1(11Z)); 1-MLCL(0:0/10:0/14:0/18:0); 2-MLCL(10:0/14:0/18:0/0:0); CDP-DG(10:0/14:0); CDP-DG(18:0/28:1(11Z)); PA(10:0/14:0); PGP(16:0/16:0); PG(16:0/16:0); Glycerone phosphate

Reactions of these enzymes among the pathway's metabolites:
1. PA(10:0/14:0) + Hydrogen Ion + Cytidine triphosphate => Pyrophosphate + CDP-DG(10:0/14:0); enzyme: Phosphatidate cytidylyltransferase (CDS1), Phosphatidate cytidylyltransferase, mitochondrial (TAM41)
2. CDP-DG(10:0/14:0) + Glycerol 3-phosphate => PGP(16:0/16:0) + Hydrogen Ion + Cytidine monophosphate; enzyme: CDP-diacylglycerol--glycerol-3-phosphate 3-phosphatidyltransferase (PGS1)
3. PGP(16:0/16:0) + water => phosphate + PG(16:0/16:0); enzyme: Phosphatidylglycerophosphatase GEP4, mitochondrial (GEP4)
4. PG(16:0/16:0) + CDP-DG(18:0/28:1(11Z)) => Cytidine monophosphate + Hydrogen Ion + CL(10:0/14:0/18:0/28:1(11Z)); enzyme: Cardiolipin synthase (CRD1)
5. CL(10:0/14:0/18:0/28:1(11Z)) => 1-MLCL(0:0/10:0/14:0/18:0); enzyme: Cld1p (N1P9W4)
6. 2-MLCL(10:0/14:0/18:0/0:0) => CL(10:0/14:0/18:0/28:1(11Z)); enzyme: Taz1p (N1NWI7)